SRR9205538.asm1 (Gibbons-Lab/2021_microbiome_course_data): Central Metabolism
Organism: an organism or community that the file does not name
8 reactions and 12 genes.
The model file names no subsystems; reactions are grouped by the subsystem or pathway that their identifiers have in BiGG, VMH, KEGG or MetaCyc, so a group may be only a fragment of its pathway.

1. 1,3-propanediol dehydrogenase (13PPDH), EC 1.1.1.202
   3-Hydroxypropanal + H+ + NADH ⇌ 1,3-Propanediol + NAD+  (cytosol)
   Genes: k141_60_212
   Rhea 23188, 23189; KEGG R03119; MetaNetX MNXR94691

2. Glycerol-3-phosphate dehydrogenase (FAD) (G3PD), EC 1.1.5.3, 1.1.99.5
   FAD + Glycerol 3-phosphate ⇌ Dihydroxyacetone phosphate + FADH2  (cytosol)
   Genes: k141_49_69
   Rhea 31283, 31284; KEGG R00848; MetaNetX MNXR99875

3. Isobutyryl-CoA mutase (IBTMr), EC 5.4.99.13
   Butanoyl-CoA ⇌ Isobutyryl-CoA  (cytosol)
   Genes: k141_49_171
   Rhea 13141, 13142; KEGG R01181; MetaNetX MNXR100777

4. Inositol 2-dehydrogenase (INS2D), EC 1.1.1.18
   Myo-Inositol + NAD+ → 2-Inosose + H+ + NADH  (cytosol)
   Genes: k141_35_79 or k141_57_230 or k141_57_232
   Rhea 16949, 16950; KEGG R01183; MetaNetX MNXR100842

5. 3-oxoacid CoA-transferase (Succinyl-CoA: acetoacetate) (OCOAT1), EC 2.8.3.5
   Acetoacetate + Succinyl-CoA ⇌ Acetoacetyl-CoA + Succinate  (cytosol)
   Genes: k141_2_4 or k141_32_76
   Rhea 25480, 25481; KEGG R00410; MetaNetX MNXR102148

6. Fumarate reductase / succinate dehydrogenase (irreversible) (periplasmic, membrane potential dissipating) (FRD2rpp)
   2 H+ [periplasm] + Menaquinone 8 [cytosol] + Succinate [cytosol] → Fumarate [cytosol] + 2 H+ [cytosol] + Menaquinol 8 [cytosol]
   Genes: k141_35_104 and k141_35_105 and k141_35_106
   MetaNetX MNXR99638

7. Pyruvate,phosphate dikinase. (PPDK), EC 2.7.9.1
   ATP + Phosphate + Pyruvate → AMP + H+ + Phosphoenolpyruvate + Diphosphate  (cytosol)
   Genes: k141_12_2
   Rhea 10756, 10757; KEGG R00206; MetaNetX MNXR103107

8. Vinylacetyl-CoA Delta-isomerase (VACOAI), EC 5.3.3.3
   Vinylacetyl-CoA ⇌ Crotonoyl-CoA  (cytosol)
   Rhea 10572, 10573; KEGG R03031; MetaNetX MNXR105181

Genes: k141_60_212, k141_35_104, k141_35_105, k141_35_106, k141_49_69, k141_49_171, k141_35_79, k141_57_230, k141_57_232, k141_2_4, k141_32_76, k141_12_2